One subsystem of SRR9275175.asm1 (Gibbons-Lab/2021_microbiome_course_data), a genome-scale metabolic model of an organism or community that the file does not name: 30 reactions and 16 genes.
The model file names no subsystems; reactions are grouped by the subsystem or pathway that their identifiers have in BiGG, VMH, KEGG or MetaCyc, so a group may be only a fragment of its pathway.

1. D-alanine-D-alanine dipeptidase, EC 3.4.13.22
   D-Alanyl-D-alanine + H2O → 2 D-Alanine  (cytosol)
   Genes: k141_34_49

2. D alanine D alanine dipeptidase, EC 3.4.13.22
   D-Alanyl-D-alanine + H2O → 2 D-Alanine  (periplasm)
   Genes: k141_159_42

3. L-alanyl-gamma-glutamate epimerase, EC 5.1.1.20
   L-alanine-D-glutamate ⇌ L-alanine-L-glutamate  (cytosol)

4. L-alanyl-gamma-L-glutamate peptidase, EC 3.4.13.18
   L-alanine-L-glutamate + H2O → L-Alanine + L-Glutamate  (cytosol)
   Genes: k141_20_2

5. Murein D,D-endopeptidase (murein5px4p) (periplasm)
   H2O + Two disacharide linked murein units, pentapeptide crosslinked tetrapeptide (A2pm->D-ala) (middle of chain) → Two linked disacharide pentapeptide and tetrapeptide murein units (uncrosslinked, middle of chain)  (periplasm)
   Genes: k141_163_53 or k141_20_22

6. Murein D,D-endopeptidase (murein4px4px4p) (periplasm)
   H2O + Three disacharide linked murein units (tetrapeptide crosslinked tetrapeptide (A2pm->D-ala) & tetrapeptide corsslinked tetrapeptide (A2pm->D-ala)) (middle of chain) → Three disacharide linked murein units (tetrapeptide crosslinked tetrapeptide (A2pm->D-ala), one uncrosslinked tetrapaptide) (middle of chain)  (periplasm)
   Genes: k141_163_53 or k141_20_22

7. Murein lytic transglycosylase (murein4px4p4p) (periplasm)
   Three disacharide linked murein units (tetrapeptide crosslinked tetrapeptide (A2pm->D-ala), one uncrosslinked tetrapaptide) (middle of chain) → N-Acetyl-D-glucosamine(anhydrous)N-Acetylmuramyl-tetrapeptide + Two disacharide linked murein units, tetrapeptide corsslinked tetrapeptide (A2pm->D-ala) (middle of chain)  (periplasm)
   Genes: k141_15_9 or k141_20_19 or k141_41_64

8. N-Acetyl-D-glucosamine(anhydrous)N-Acetylmuramyl-tetrapeptide amidase (periplasm)
   N-Acetyl-D-glucosamine(anhydrous)N-Acetylmuramyl-tetrapeptide + H2O → L-alanine-D-glutamate-meso-2,6-diaminoheptanedioate-D-alanine + N-Acetyl-D-glucosamine(anhydrous)N-Acetylmuramic acid  (periplasm)
   Genes: k141_125_27

9. Tetrapeptide L,D-carboxypeptidase (periplasm)
   L-alanine-D-glutamate-meso-2,6-diaminoheptanedioate-D-alanine + H2O → L-alanine-D-glutamate-meso-2,6-diaminoheptanedioate + D-Alanine  (periplasm)
   Genes: k141_163_53

10. N-Acetyl-D-glucosamine(anhydrous)N-Acetylmuramyl-tetrapeptide L,D-carboxypeptidase (periplasmic)
   N-Acetyl-D-glucosamine(anhydrous)N-Acetylmuramyl-tetrapeptide + H2O → D-Alanine + N-Acetyl-D-glucosamine(anhydrous)N-Acetylmuramyl-tripeptide  (periplasm)
   Genes: k141_163_53

11. N-Acetyl-D-glucosamine(anhydrous)N-Acetylmuramyl-tripeptide amidase (periplasm)
   N-Acetyl-D-glucosamine(anhydrous)N-Acetylmuramyl-tripeptide + H2O → L-alanine-D-glutamate-meso-2,6-diaminoheptanedioate + N-Acetyl-D-glucosamine(anhydrous)N-Acetylmuramic acid  (periplasm)
   Genes: k141_125_27

12. GlcNAc-anhMurNAc tripeptide transport in via proton symport (periplasm)
   N-Acetyl-D-glucosamine(anhydrous)N-Acetylmuramyl-tripeptide [periplasm] + H+ [periplasm] → N-Acetyl-D-glucosamine(anhydrous)N-Acetylmuramyl-tripeptide [cytosol] + H+ [cytosol]

13. N-Acetyl-D-glucosamine(anhydrous)N-Acetylmuramyl-tripeptide amidase
   N-Acetyl-D-glucosamine(anhydrous)N-Acetylmuramyl-tripeptide + H2O → L-alanine-D-glutamate-meso-2,6-diaminoheptanedioate + N-Acetyl-D-glucosamine(anhydrous)N-Acetylmuramic acid  (cytosol)
   Genes: k141_125_27

14. UDP-N-acetylmuramate:L-alanyl-gamma-D-glutamyl-meso-diaminopimelate ligase
   L-alanine-D-glutamate-meso-2,6-diaminoheptanedioate + ATP + UDP-N-acetylmuramate → ADP + H+ + Phosphate + UDP-N-acetylmuramoyl-L-alanyl-D-gamma-glutamyl-meso-2,6-diaminopimelate  (cytosol)
   Genes: k141_34_185

15. N-Acetyl-D-glucosamine(anhydrous)N-Acetylmuramyl beta -1,4-N-acetylglucosaminidase
   N-Acetyl-D-glucosamine(anhydrous)N-Acetylmuramic acid + H2O → N-Acetyl-D-glucosamine + 1,6-anhydrous-N-Acetylmuramate  (cytosol)
   Genes: k141_47_16

16. N-acetylglucosamine kinase, EC 2.7.1.59
   N-Acetyl-D-glucosamine + ATP → N-Acetyl-D-glucosamine 6-phosphate + ADP + H+  (cytosol)
   Genes: k141_125_123

17. 1,6-anhydrous-N-Acetylmuramate kinase
   1,6-anhydrous-N-Acetylmuramate + ATP + H2O → N-acetylmuramate 6-phosphate + ADP + H+  (cytosol)
   Genes: k141_125_61

18. N-Acetyl-D-glucosamine(anhydrous)N-Acetylmuramyl-tripeptide beta -1,4-N-acetylglucosaminidase
   N-Acetyl-D-glucosamine(anhydrous)N-Acetylmuramyl-tripeptide + H2O → N-Acetyl-D-glucosamine + 1,6-anhydrous-N-Acetylmuramyl-tripeptide  (cytosol)
   Genes: k141_47_16

19. Anhydrous-N-Acetylmuramyl-tripeptide amidase
   1,6-anhydrous-N-Acetylmuramyl-tripeptide + H2O → L-alanine-D-glutamate-meso-2,6-diaminoheptanedioate + 1,6-anhydrous-N-Acetylmuramate  (cytosol)
   Genes: k141_125_27

20. GlcNAc-anhMurNAc tetrapeptide transport in via proton symport (periplasm)
   N-Acetyl-D-glucosamine(anhydrous)N-Acetylmuramyl-tetrapeptide [periplasm] + H+ [periplasm] → N-Acetyl-D-glucosamine(anhydrous)N-Acetylmuramyl-tetrapeptide [cytosol] + H+ [cytosol]

21. N-Acetyl-D-glucosamine(anhydrous)N-Acetylmuramyl-tetrapeptide amidase
   N-Acetyl-D-glucosamine(anhydrous)N-Acetylmuramyl-tetrapeptide + H2O → L-alanine-D-glutamate-meso-2,6-diaminoheptanedioate-D-alanine + N-Acetyl-D-glucosamine(anhydrous)N-Acetylmuramic acid  (cytosol)
   Genes: k141_125_27

22. UDP-N-acetylmuramate:L-alanyl-gamma-D-glutamyl-meso-diaminopimelate-D-alanine ligase
   L-alanine-D-glutamate-meso-2,6-diaminoheptanedioate-D-alanine + ATP + UDP-N-acetylmuramate → ADP + H+ + Phosphate + UDP-N-acetylmuramoyl-L-alanyl-D-gamma-glutamyl-meso-2,6-diaminopimelate-D-alanine  (cytosol)
   Genes: k141_34_185

23. UDP-N-acetylmuramoyl-L-alanyl-D-gamma-glutamyl-meso-2,6-diaminopimelate-D-alanine L,D-carboxypeptidase
   H2O + UDP-N-acetylmuramoyl-L-alanyl-D-gamma-glutamyl-meso-2,6-diaminopimelate-D-alanine → D-Alanine + UDP-N-acetylmuramoyl-L-alanyl-D-gamma-glutamyl-meso-2,6-diaminopimelate  (cytosol)

24. N-Acetyl-D-glucosamine(anhydrous)N-Acetylmuramyl-tetrapeptide beta -1,4-N-acetylglucosaminidase
   N-Acetyl-D-glucosamine(anhydrous)N-Acetylmuramyl-tetrapeptide + H2O → N-Acetyl-D-glucosamine + 1,6-anhydrous-N-Acetylmuramyl-tetrapeptide  (cytosol)
   Genes: k141_47_16

25. Anhydrous-N-Acetylmuramyl-tetrapeptide amidase
   1,6-anhydrous-N-Acetylmuramyl-tetrapeptide + H2O → L-alanine-D-glutamate-meso-2,6-diaminoheptanedioate-D-alanine + 1,6-anhydrous-N-Acetylmuramate  (cytosol)
   Genes: k141_125_27

26. Murein D,D-endopeptidase (murein4px4p) (periplasm)
   H2O + Two disacharide linked murein units, tetrapeptide corsslinked tetrapeptide (A2pm->D-ala) (middle of chain) → Two linked disacharide tetrapeptide murein units (uncrosslinked, middle of chain)  (periplasm)
   Genes: k141_163_53 or k141_20_22

27. Murein lytic transglycosylase (murein4p4p) (periplasm)
   Two linked disacharide tetrapeptide murein units (uncrosslinked, middle of chain) → 2 N-Acetyl-D-glucosamine(anhydrous)N-Acetylmuramyl-tetrapeptide  (periplasm)
   Genes: k141_15_9 or k141_20_19 or k141_41_64

28. Murein L,D-endopeptidase (murein5px3p) (periplasm)
   H2O + Two disacharide linked murein units, pentapeptide corsslinked tripeptide (A2pm->A2pm) (middle of chain) → Two linked disacharide pentapeptide and tripeptide murein units (uncrosslinked, middle of chain)  (periplasm)
   Genes: k141_20_22 or k141_35_15 or k141_48_1 or k141_64_43

29. Murein lytic transglycosylase (murein4p3p) (periplasm)
   Two linked disacharide tetrapeptide and tripeptide murein units (uncrosslinked, middle of chain) → N-Acetyl-D-glucosamine(anhydrous)N-Acetylmuramyl-tripeptide + N-Acetyl-D-glucosamine(anhydrous)N-Acetylmuramyl-tetrapeptide  (periplasm)
   Genes: k141_15_9 or k141_20_19 or k141_41_64

30. Murein lytic transglycosylase (murein3p3p) (periplasm)
   Two linked disacharide tripeptide murein units (uncrosslinked, middle of chain) → 2 N-Acetyl-D-glucosamine(anhydrous)N-Acetylmuramyl-tripeptide  (periplasm)
   Genes: k141_15_9 or k141_20_19 or k141_41_64

Subsystem: Murein Recycling